Cardiolipin Biosynthesis CL(a-13:0/a-13:0/i-22:0/a-15:0)[rac] (SMP0408154)

Organism: Mus musculus
Category: Metabolite Pathway / Metabolic

Reactions among these elements
1. Dihydroxyacetone phosphate + NADH => Glycerol 3-phosphate + NAD; catalysed by Glycerol-3-phosphate dehydrogenase [NAD(+)], cytoplasmic (Gpd1)
2. Anteisotridecanoyl-CoA + Glycerol 3-phosphate => Coenzyme A + LysoPA(a-13:0/0:0); catalysed by Glycerol-3-phosphate acyltransferase
3. LysoPA(a-13:0/0:0) + Anteisotridecanoyl-CoA => PA(a-13:0/a-13:0) + Coenzyme A; catalysed by 1-Acyl-sn-glycerol-3-phosphate acyltransferase epsilon
4. Cytidine triphosphate + PA(a-13:0/a-13:0) => Pyrophosphate + CDP-DG(a-13:0/a-13:0); catalysed by Phosphatidate cytidylyltransferase 2
5. CDP-DG(a-13:0/a-13:0) + Glycerol 3-phosphate => PGP(a-13:0/a-13:0) + Cytidine monophosphate; catalysed by CDP-diacylglycerol--glycerol-3-phosphate 3-phosphatidyltransferase, mitochondrial

Proteins
Glycerol-3-phosphate dehydrogenase [NAD(+)], cytoplasmic (Gpd1, P13707); Glycerol-3-phosphate dehydrogenase [NAD(+)], cytoplasmic (Gpd1, Q5DTS5); 1-Acyl-sn-glycerol-3-phosphate acyltransferase epsilon (Agpat5, Q9D1E8); 1-acyl-sn-glycerol-3-phosphate acyltransferase epsilon (Agpat5, Q8CGN6); Phosphatidate cytidylyltransferase 2 (Cds2, Q99L43); Phosphatidate cytidylyltransferase 2 (Cds2, Q6NSU1); CDP-diacylglycerol--glycerol-3-phosphate 3-phosphatidyltransferase, mitochondrial (Pgs1, Q8BHF7); CDP-diacylglycerol--glycerol-3-phosphate 3-phosphatidyltransferase, mitochondrial (Pgs1, Q8R4R7); Phosphatidylglycerophosphatase and protein-tyrosine phosphatase 1 (Ptpmt1, Q66GT5); Phosphatidylglycerophosphatase and protein-tyrosine phosphatase 1 (Ptpmt1, Q9D622); Glycerol-3-phosphate acyltransferase; Cardiolipin synthase

Genes in the diagram
Gpam, Crls1

Metabolites
Anteisotridecanoyl-CoA; CDP-DG(a-13:0/a-13:0); CDP-DG(i-22:0/a-15:0); Coenzyme A; Cytidine monophosphate; Cytidine triphosphate; Dihydroxyacetone phosphate; Glycerol 3-phosphate; Hydrogen Ion; LysoPA(a-13:0/0:0); NAD; NADH; PA(a-13:0/a-13:0); PG(16:0/16:0); PGP(a-13:0/a-13:0); Phosphate; Pyrophosphate; Water

Description
Cardiolipin (CL) is an important component of the inner mitochondrial membrane where it constitutes about 20% of the total lipid composition. It is essential for the optimal function of numerous enzymes that are involved in mitochondrial energy metabolism (Wikipedia). Cardiolipin biosynthesis occurs mainly in the mitochondria, but there also exists an alternative synthesis route for CDP-diacylglycerol that takes place in the endoplasmic reticulum. This second route may supplement this pathway. All membrane-localized enzymes are coloured dark green in the image. First, dihydroxyacetone phosphate (or glycerone phosphate) from glycolysis is used by the cytosolic enzyme glycerol-3-phosphate dehydrogenase [NAD(+)] to synthesize sn-glycerol 3-phosphate. Second, the mitochondrial outer membrane enzyme glycerol-3-phosphate acyltransferase esterifies an acyl-group to the sn-1 position of sn-glycerol 3-phosphate to form 1-acyl-sn-glycerol 3-phosphate (lysophosphatidic acid or LPA). Third, the enzyme 1-acyl-sn-glycerol-3-phosphate acyltransferase converts LPA into phosphatidic acid (PA or 1,2-diacyl-sn-glycerol 3-phosphate) by esterifying an acyl-group to the sn-2 position of the glycerol backbone. PA is then transferred to the inner mitochondrial membrane to continue cardiolipin synthesis. Fourth, magnesium-dependent phosphatidate cytidylyltransferase catalyzes the conversion of PA into CDP-diacylglycerol. Fifth, CDP-diacylglycerol--glycerol-3-phosphate 3-phosphatidyltransferase synthesizes phosphatidylglycerophosphate (PGP). Sixth, phosphatidylglycerophosphatase and protein-tyrosine phosphatase dephosphorylates PGP to form phosphatidylglycerol (PG). Last, cardiolipin synthase catalyzes the synthesis of cardiolipin by transferring a phosphatidyl group from a second CDP-diacylglycerol to PG. It requires a divalent metal cation cofactor.

References
PMID 3027100, PMID 3755721, PMID 3015943, PMID 1721057, PMID 16682971, PMID 16141072